One subsystem of Lactobacillus fermentum CECT 5716 (Tjmoutinho/Lactobacillus), a genome-scale metabolic model of Limosilactobacillus fermentum CECT 5716: 9 reactions and 10 genes.
The model file names no subsystems; reactions are grouped by the subsystem or pathway that their identifiers have in BiGG, VMH, KEGG or MetaCyc, so a group may be only a fragment of its pathway.

1. sn-Glycero-3-phosphocholine glycerophosphohydrolase, EC 3.1.4.2, 3.1.4.46
   H2O + Glycerophosphocholine => H+ + Glycerol-3-phosphate + Choline  (cytosol)
   Genes: 712938_._3_._peg_._1225 or 712938_._3_._peg_._46 or 712938_._3_._peg_._47

2. sn-Glycerol-3-phosphate:NADP+ 2-oxidoreductase, EC 1.1.1.94
   NADP + Glycerol-3-phosphate <=> NADPH + H+ + Glycerone-phosphate  (cytosol)
   Genes: 712938_._3_._peg_._307 or 712938_._3_._peg_._307

3. sn-Glycerol-3-phosphate:NAD+ 2-oxidoreductase, EC 1.1.1.8, 1.1.1.94
   NAD + Glycerol-3-phosphate <=> NADH + H+ + Glycerone-phosphate  (cytosol)
   Genes: 712938_._3_._peg_._307 or 712938_._3_._peg_._307

4. Acyl-CoA:glycerone-phosphate O-acyltransferase, EC 2.3.1.42
   Glycerone-phosphate + Acyl-CoA <=> CoA + Acylglycerone phosphate  (cytosol)
   Genes: 712938_._3_._peg_._313 or 712938_._3_._peg_._968

5. sn-Glycero-3-phosphoethanolamine glycerophosphohydrolase, EC 3.1.4.2, 3.1.4.46
   H2O + Glycerophosphoethanolamine <=> H+ + Glycerol-3-phosphate + Aminoethanol  (cytosol)
   Genes: 712938_._3_._peg_._1225 or 712938_._3_._peg_._46 or 712938_._3_._peg_._47

6. CTP:sn-glycerol-3-phosphate cytidylyltransferase, EC 2.7.7.39
   CTP + Glycerol-3-phosphate => PPi + CDPglycerol  (cytosol)

7. ethanolamine ammonia-lyase (acetaldehyde-forming), EC 4.3.1.7
   Aminoethanol <=> NH3 + Acetaldehyde  (cytosol)
   Genes: 712938_._3_._peg_._2265

8. ATP:choline phosphotransferase, EC 2.7.1.32
   ATP + Choline <=> ADP + H+ + Phosphocholine  (cytosol)
   Genes: 712938_._3_._peg_._1459 or 712938_._3_._peg_._1460

9. CTP:ethanolamine-phosphate cytidylyltransferase, EC 2.7.7.14
   CTP + Phosphoethanolamine <=> PPi + CDPethanolamine  (cytosol)
   Genes: 712938_._3_._peg_._1604

Genes: 712938_._3_._peg_._2265, 712938_._3_._peg_._307, 712938_._3_._peg_._1225, 712938_._3_._peg_._46, 712938_._3_._peg_._47, 712938_._3_._peg_._1604, 712938_._3_._peg_._1459, 712938_._3_._peg_._1460, 712938_._3_._peg_._313, 712938_._3_._peg_._968

Subsystem: Glycerophospholipid metabolism